One subsystem of KBase model GCF_000184685.1, a genome-scale metabolic model of Intrasporangium calvum DSM 43043: 5 reactions and 10 genes.
The model file names no subsystems; reactions are grouped by the subsystem or pathway that their identifiers have in BiGG, VMH, KEGG or MetaCyc, so a group may be only a fragment of its pathway.

- S-Adenosyl-L-methionine + S + Dethiobiotin -> L-Methionine + H+ + BIOT + 5'-Deoxyadenosine in the cytosol. Biotin synthase (EC 2.8.1.6), encoded by INTCA_RS11895.
- NADH + H+ + 2-C-methyl-D-erythritol2-4-cyclodiphosphate -> H2O + NAD + 1-Hydroxy-2-methyl-2-butenyl 4-diphosphate in the cytosol. 2C-methyl-D-erythritol 2,4 cyclodiphosphate dehydratase, encoded by INTCA_RS11365.
- ATP + L-Tyrosine + L-Cysteine + 1-deoxy-D-xylulose5-phosphate -> H2O + CO2 + PPi + AMP + L-Alanine + 2 H+ + 4-Methyl-5--2-phosphoethyl-thiazole + 4-Hydroxy-benzylalcohol in the cytosol. thiazole phosphate synthesis, encoded by INTCA_RS12865 and INTCA_RS10970 and INTCA_RS07090 and INTCA_RS12130 and INTCA_RS10100 and INTCA_RS11060 and INTCA_RS12975.
- S-Adenosyl-L-methionine + 2 H+ + Cobalt-precorrin 2 <-> S-Adenosyl-homocysteine + Cobalt-precorrin 3 in the cytosol. Cobalt-precorrin-2 C(20)-methyltransferase (EC 2.1.1.151), encoded by INTCA_RS03890.
- S-Adenosyl-L-methionine + 2-Demethylmenaquinone 8 -> S-Adenosyl-homocysteine + H+ + Menaquinone 8 in the cytosol. S-adenosylmethione:2-demethylmenaquinone methyltransferase, no gene assigned.

Subsystem: Cofactor and Prosthetic Group Biosynthesis